GCA_042849935.1 (dienerlab/2026_strain_course): 5-aminoimidazole ribonucleotide biosynthesis II
Organism: an organism or community that the file does not name
3 reactions and 3 genes.

1. 5-phosphoribosylamine:diphosphate phospho-alpha-D-ribosyltransferase (glutamate-amidating) (rxn00790_c0), EC 2.4.2.14
   H2O + L-Glutamine + PRPP => PPi + H+ + L-Glutamate + 5-Phosphoribosylamine  (cytosol)
   Genes: BAABZL010000001_1_3189

2. 5-Phospho-D-ribosylamine:glycine ligase (ADP-forming) (rxn02895_c0), EC 6.3.4.13
   ATP + Glycine + 5-Phosphoribosylamine => Phosphate + H+ + ADP + GAR  (cytosol)
   Genes: BAABZL010000001_1_2120

3. 2-(Formamido)-N1-(5-phosphoribosyl)acetamidine cyclo-ligase (ADP-forming) (rxn02937_c0), EC 6.3.3.1
   ATP + 5'-Phosphoribosylformylglycinamidine => Phosphate + H+ + ADP + AIR  (cytosol)
   Genes: BAABZL010000001_1_2118

Genes: BAABZL010000001_1_3189, BAABZL010000001_1_2120, BAABZL010000001_1_2118